One subsystem of 2576376.3 (emmamglass/PATHGENN), a genome-scale metabolic model of Streptococcus sp. 1643: 4 reactions and 4 genes.
The model file names no subsystems; reactions are grouped by the subsystem or pathway that their identifiers have in BiGG, VMH, KEGG or MetaCyc, so a group may be only a fragment of its pathway.
Identifiers like phh:AFB00_12485 are KEGG genes, often of other species, which seem to stand in for this genome's matching genes.

reaction | equation | compartment | EC | gene rule | PMID
4-Carboxymethylbut-3-en-4-olide enol-lactonohydrolase | 3-oxoadipate-enol-lactone + H2O <-> 3-Oxoadipate + H+ | cytosol | 3.1.1.24 | phh:AFB00_12485 or mhi:Mhar_0725 | -
Catechol:oxygen 2,3-oxidoreductase(decyclizing) | Catechol + O2 -> 2-Hydroxymuconic semialdehyde + H+ | cytosol | 1.13.11.2 | sor:SOR_0064 | -
2,3-dihydroxybenzenesulfonate 2,3-dioxygenase | 3-Sulfocatechol + H2O + O2 -> 2 H+ + Sulfite + 2-Hydroxymuconate | cytosol | 1.13.11.2 | sor:SOR_0064 | -
4-oxalocrotonate tautomerase | 2-Hydroxymuconate <-> 4-Oxalocrotonate | cytosol | 5.3.2.-, 5.3.2.6 | spn:SP_1017 | -

Subsystem: Benzoate degradation